AGORA 1.03 Fusobacterium mortiferum ATCC 9817: Alanine and aspartate metabolism
Organism: Fusobacterium mortiferum ATCC 9817
9 reactions and 16 genes.

1. Alanine glyoxylate aminotransferase (irreversible) (AGTi), EC 2.6.1.44
   L-alanine + glyoxylate -> Glycine + pyruvate  (cytosol)
   Genes: 469616.3.peg.658

2. Alanine Racemase (ALAR), EC 5.1.1.1
   L-alanine <-> D-alanine  (cytosol)
   Genes: 469616.3.peg.1219 or 469616.3.peg.1220

3. D-alanine--D-alanine ligase (EC 6.3.2.4) (ALAALA)
   2 D-alanine + ATP -> ADP + D-Alanyl-D-alanine + proton + hydrogenphosphate  (cytosol)
   Genes: 469616.3.peg.2327

4. Argininosuccinate Lyase (ARGSL), EC 4.3.2.1
   N(omega)-(L-Arginino)succinate <-> L-argininium(1+) + Fumarate  (cytosol)
   Genes: 469616.3.peg.2293

5. argininosuccinate synthase, reversible (ARGSSr)
   L-aspartate(1-) + ATP + L-citrulline <-> AMP + N(omega)-(L-Arginino)succinate + proton + Diphosphate  (cytosol)
   Genes: 469616.3.peg.2111

6. asparagine synthetase (ASNS2), EC 6.3.1.1, 6.3.5.4
   L-aspartate(1-) + ATP + Ammonium -> AMP + L-asparagine + proton + Diphosphate  (cytosol)
   Genes: 469616.3.peg.1043

7. L-Asparagine Amidohydrolase / Cyanoamino Acid Metabolism / Nitrogen Metabolism Ec:3.5.1.1 Ec:3.5.1.38 (r0127)
   L-asparagine + Water -> L-aspartate(1-) + Ammonium  (cytosol)
   Genes: 469616.3.peg.50

8. L-aspartase (ASPT), EC 4.3.1.1
   L-aspartate(1-) -> Fumarate + Ammonium  (cytosol)
   Genes: 469616.3.peg.49

9. Aspartate Transaminase (ASPTA), EC 2.6.1.1
   2-Oxoglutarate + L-aspartate(1-) <-> L-glutamate(1-) + Oxaloacetate  (cytosol)
   Genes: 469616.3.peg.1659 or 469616.3.peg.189 or 469616.3.peg.219 or 469616.3.peg.2196 or 469616.3.peg.2399 or 469616.3.peg.41 or 469616.3.peg.483

Genes: 469616.3.peg.658, 469616.3.peg.2327, 469616.3.peg.1219, 469616.3.peg.1220, 469616.3.peg.2293, 469616.3.peg.2111, 469616.3.peg.1043, 469616.3.peg.49, 469616.3.peg.1659, 469616.3.peg.189, 469616.3.peg.219, 469616.3.peg.2196, 469616.3.peg.2399, 469616.3.peg.41, 469616.3.peg.483, 469616.3.peg.50